One subsystem of 645463.57.PATRIC.KEGGprot.bhi (csbl/cdifficile_diet_interactions), a genome-scale metabolic model of an organism or community that the file does not name: 3 reactions and 6 genes.
The model file names no subsystems; reactions are grouped by the subsystem or pathway that their identifiers have in BiGG, VMH, KEGG or MetaCyc, so a group may be only a fragment of its pathway.
The model names genes by KEGG entries, such as cdc:CD196_0931. These are probably homologs, not this organism's own genes.

1. Acyl-Coa Oxidase, EC 1.3.3.6
   Hexanoyl-CoA + O2 => (2E)-Hexenoyl-CoA + H2O2  (cytosol)
   Genes: cdc:CD196_0931 or fnu:FN1424 or psyt:DSAG12_01122 or ctc:CTC_01387 or nth:Nther_1881 or acac:EYQ97_00785

2. Acyl-Coa Oxidase, EC 1.3.3.6
   Myristoyl-CoA + O2 => (2E)-Tetradecenoyl-CoA + H2O2  (cytosol)
   Genes: psyt:DSAG12_01122

3. Acyl-Coa Oxidase, EC 1.3.3.6
   O2 + Palmitoyl-CoA => (2E)-Hexadecenoyl-CoA + H2O2  (cytosol)
   Genes: psyt:DSAG12_01122

Subsystem: fatty acid beta-oxidation II (peroxisome)